Reactions with no subsystem in an organism or community that the file does not name
Subsystem of outputB (diCenzo-GC/Tn-Core), a genome-scale metabolic model of an organism or community that the file does not name. It holds 99 reactions and 166 genes.

1. NCAIR synthetase and NCAIR mutase
   ATP + AIR + H2CO3 => H+ + ADP + Phosphate + 5'-Phosphoribosyl-4-carboxy-5-aminoimidazole  (cytosol)
   Genes: smc04001 and smc04002

2. Lysophospholipase L1 (2-acylglycerophosphoethanolamine, n-C18:1) (periplasm), EC 3.1.1.5
   H2O + L-2-Lysophosphatidylethanolamine <=> H+ + octadecenoate + Glycerophosphoethanolamine  (cytosol)
   Genes: smc02818

3. Lysophospholipase L1 (2-acylglycerophosphotidate, n-C18:1) (periplasm), EC 3.1.1.5
   H2O + 1-octadec-11-enoyl-sn-glycerol 3-phosphate <=> H+ + octadecenoate + Glycerol-3-phosphate  (cytosol)
   Genes: smc02818

4. myristoyl-glycerol-3-phosphate O-acyltransferase, EC 2.3.1.15
   Glycerol-3-phosphate + Myristoyl-CoA => CoA + 1-tetradecanoyl-sn-glycerol 3-phosphate  (cytosol)
   Genes: smc01362 and smc01784

5. myristoyl-1-acylglycerol-3-phosphate O-acyltransferase, EC 2.3.1.51
   1-tetradecanoyl-sn-glycerol 3-phosphate + Myristoyl-CoA => CoA + 1,2-ditetradecanoyl-sn-glycerol 3-phosphate  (cytosol)
   Genes: smc01116

6. 1-tetradecanoyl-sn-glycerol 3-phosphate O-acyltransferase (n-C14:0), EC 2.3.1.51
   1-tetradecanoyl-sn-glycerol 3-phosphate + Myristoyl-ACP <=> ACP + 1,2-ditetradecanoyl-sn-glycerol 3-phosphate  (cytosol)
   Genes: smc01116

7. 1-octadecanoyl-sn-glycerol 3-phosphate O-acyltransferase (n-C18:0), EC 2.3.1.51
   Octadecanoyl-ACP + 1-octadecanoyl-sn-glycerol 3-phosphate <=> ACP + 1,2-dioctadecanoyl-sn-glycerol 3-phosphate  (cytosol)
   Genes: smc01116

8. Lyso-ornithine lipid biosynthesis
   Ornithine + 3-Hydroxyoctodecanoyl-ACP <=> ACP + Lyso-ornithine lipid  (cytosol)
   Genes: smc01127

9. Ornithine lipid biosynthesis
   trans-Octodec-2-enoyl-ACP + Lyso-ornithine lipid <=> ACP + Ornithine lipid  (cytosol)
   Genes: smc01116

10. acyl-[acyl-carrier-protein] synthetase  (n-C18:1), EC 6.2.1.20
   H+ + ATP + octadecenoate + ACP <=> PPi + AMP + Octadecenoyl-ACP  (cytosol)
   Genes: unknown gene

11. 1-octadec-7-enoyl-sn-glycerol 3-phosphate O-acyltransferase (n-C18:1), EC 2.3.1.51
   1-octadec-11-enoyl-sn-glycerol 3-phosphate + Octadecenoyl-ACP => ACP + 1,2-dioctadec-11-enoyl-sn-glycerol 3-phosphate  (cytosol)
   Genes: smc01116

12. CDP-diacylglycerol synthetase (n-C18:1), EC 2.7.7.41
   CTP + 1,2-dioctadec-11-enoyl-sn-glycerol 3-phosphate <=> PPi + CDP-1,2-dioctadec-11-enoylglycerol  (cytosol)
   Genes: smc02096

13. Phosphatidylglycerol synthase (n-C18:1), EC 2.7.8.5
   Glycerol-3-phosphate + CDP-1,2-dioctadec-11-enoylglycerol <=> CMP + Phosphatidylglycerophosphate dioctadec-11-enoyl  (cytosol)
   Genes: smc00601

14. phosphatidylglycerol phosphate phosphatase (n-C18:1), EC 3.1.3.27
   H2O + Phosphatidylglycerophosphate dioctadec-11-enoyl => H+ + Phosphate + Phosphatidylglycerol dioctadec-11-enoyl  (cytosol)
   Genes: smc04406

15. cardiolipin synthase (periplasmic, n-C18:1)
   2 Phosphatidylglycerol dioctadec-11-enoyl <=> Glycerol + cardiolipin tetraoctadec-11-enoyl  (cytosol)
   Genes: smc02076

16. Bulk soil biomass reaction
   0.0001 CoA + 0.0001 NADH + 0.0001 NAD + 0.0001 NADP + 0.0001 NADPH + 0.0001 Pyridoxal phosphate + 0.0001 Mg + 0.0001 fe3 + 0.0001 Fe2+ + 0.0001 K+ + 0.0001 Zn2+ + 0.0215424 Peptidoglycan polymer (n subunits) + 0.0001 Ubiquinone-8 + 0.0001 GSH + 5.2742e-05 Spermidine + 0.0001 Mn2+ + 0.0001 Tetrahydrofolate + 0.0001 FAD + 0.0001 FADH2 + 0.0001 TPP + 0.0156535 Phosphatidylglycerol dioctadec-11-enoyl + 0.0001 5-10-Methylenetetrahydrofolate + 0.000263561 Putrescine + 0.0001 PAN + 0.0299394 Glycogen + 0.0001 Calomide + 0.0001 Co2+ + 0.0001 Folate + 0.00401373 1,2-Diacyl-sn-glycerol dioctadec-11-enoyl + 0.0001 Riboflavin + 0.052821 phosphatidylethanolamine dioctadec-11-enoyl + 0.0001 Na+ + 0.0001 BIOT + 0.0001 Holo-[carboxylase] + 0.0001 Oxidized glutathione + 0.0001 Ca2+ + 0.00872007 core oligosaccharide lipid A + 0.00330739 cardiolipin tetraoctadec-11-enoyl + 0.118167 Lecithin + 0.00409928 Ornithine lipid + 0.0580792 Poly-beta-hydroxybutyrate + 0.0302411 n subunits low molecular weight succinoglycan + 0.00756029 n subunits high molecular weight succinoglycan + 0.00109966 DNA + 0.00278716 RNA + 0.000551676 Protein => 0.0215424 Peptidoglycan polymer (n-1 subunits) + 0.0299394 glycogen(n-1) + Biomass + 0.0580792 ((R)-3-Hydroxybutanoyl)(n-2) + 0.0302411 n-1 subunits low molecular weight succinoglycan + 0.00756029 n-1 subunits high molecular weight succinoglycan  (cytosol)

17. poly-beta-hydroxybutyrate synthesis, EC 2.3.1.-
   2 (R)-3-Hydroxybutanoyl-CoA + ((R)-3-Hydroxybutanoyl)(n-2) <=> 2 CoA + Poly-beta-hydroxybutyrate  (cytosol)
   Genes: smc00296

18. cpd00155 phosphorylase
   H+ + Phosphate + Glycogen <=> Glucose-1-phosphate + glycogen(n-1)  (cytosol)
   Genes: smc04460

19. Peptidoglycan subunit synthesis
   Peptidoglycan polymer (n-1 subunits) + Undecaprenyl-diphospho-N-acetylmuramoyl--N-acetylglucosamine-L-ala-D-glu-meso-2-6-diaminopimeloyl-D-ala-D-ala <=> Bactoprenyl diphosphate + Peptidoglycan polymer (n subunits)  (cytosol)
   Genes: smc01334

20. HMW Succinoglycan biosynthesis
   EPSI intermediate - 1 galactose 7 glucose 1 acetyl 1 succinyl 1 pyruvate + n-1 subunits high molecular weight succinoglycan => Bactoprenyl diphosphate + n subunits high molecular weight succinoglycan  (cytosol)
   Genes: smb20961 and smb20944

21. HMW Succinoglycan cleavage
   n-1 subunits low molecular weight succinoglycan + n subunits high molecular weight succinoglycan => n subunits low molecular weight succinoglycan + n-1 subunits high molecular weight succinoglycan  (cytosol)
   Genes: smb20955

22. Phosphatidylserine syntase (n-C18:1), EC 2.7.8.8
   L-Serine + CDP-1,2-dioctadec-11-enoylglycerol => H+ + CMP + phosphatidylserine dioctadec-11-enoyl  (cytosol)
   Genes: smc00552

23. Phosphatidylserine decarboxylase (n-C18:1), EC 4.1.1.65
   2 H+ + phosphatidylserine dioctadec-11-enoyl <=> CO2 + phosphatidylethanolamine dioctadec-11-enoyl  (cytosol)
   Genes: smc00551

24. phosphatidylethanolamine methylation
   S-Adenosyl-L-methionine + phosphatidylethanolamine dioctadec-11-enoyl <=> S-Adenosyl-homocysteine + Monomethylphosphatidylethanolamine  (cytosol)
   Genes: smc00414

25. monomethylphosphatidylethanolamine methylation
   S-Adenosyl-L-methionine + Monomethylphosphatidylethanolamine <=> S-Adenosyl-homocysteine + Dimethylphosphatidylethanolamine  (cytosol)
   Genes: smc00414

26. dimethylphosphatidylethanolamine methylation
   S-Adenosyl-L-methionine + Dimethylphosphatidylethanolamine <=> S-Adenosyl-homocysteine + Lecithin  (cytosol)
   Genes: smc00414

27. diacylglycerol kinase (n-C18:1), EC 2.7.1.107
   ATP + 1,2-Diacyl-sn-glycerol dioctadec-11-enoyl <=> ADP + 1,2-dioctadec-11-enoyl-sn-glycerol 3-phosphate  (cytosol)
   Genes: smc04213

28. glycerol-3-phosphate acyltransferase (C18:1), EC 2.3.1.15
   Glycerol-3-phosphate + Octadecenoyl-ACP => ACP + 1-octadec-11-enoyl-sn-glycerol 3-phosphate  (cytosol)
   Genes: smc01362 and smc01784

29. Lysophospholipase L1 (2-acylglycerophosphotidate, n-C14:0) (periplasm), EC 3.1.1.5
   H2O + 1-tetradecanoyl-sn-glycerol 3-phosphate <=> H+ + Glycerol-3-phosphate + Myristic acid  (cytosol)
   Genes: smc02818

30. glycerol-3-phosphate acyltransferase (C16:0), EC 2.3.1.15
   Glycerol-3-phosphate + Palmitoyl-ACP => ACP + 1-hexadecanoyl-sn-glycerol 3-phosphate  (cytosol)
   Genes: smc01362 and smc01784

31. Lysophospholipase L1 (2-acylglycerophosphotidate, n-C16:0) (periplasm), EC 3.1.1.5
   H2O + 1-hexadecanoyl-sn-glycerol 3-phosphate <=> H+ + Glycerol-3-phosphate + Palmitate  (cytosol)
   Genes: smc02818

32. glycerol-3-phosphate acyltransferase (C18:0), EC 2.3.1.15
   Glycerol-3-phosphate + Octadecanoyl-ACP => ACP + 1-octadecanoyl-sn-glycerol 3-phosphate  (cytosol)
   Genes: smc01362 and smc01784

33. Lysophospholipase L1 (2-acylglycerophosphotidate, n-C18:0) (periplasm), EC 3.1.1.5
   H2O + 1-octadecanoyl-sn-glycerol 3-phosphate <=> H+ + Glycerol-3-phosphate + ocdca  (cytosol)
   Genes: smc02818

34. glycerol-3-phosphate dehydrogenase (menaquinone-8), EC 1.1.99.5
   Glycerol-3-phosphate + Menaquinone 8 => Glycerone-phosphate + Menaquinol 8  (cytosol)
   Genes: smc02520

35. Glycerone phosphate phosphohydrolase (alkaline optimum), EC 3.1.3.1, 3.1.3.2
   H2O + Glycerone-phosphate => H+ + Phosphate + Glycerone  (cytosol)
   Genes: smc01907

36. glycerol-3-phosphate acyltransferase (C14:0), EC 2.3.1.15
   Glycerol-3-phosphate + Myristoyl-ACP => ACP + 1-tetradecanoyl-sn-glycerol 3-phosphate  (cytosol)
   Genes: smc01362 and smc01784

37. glycerol-3-phosphate acyltransferase (C14:1), EC 2.3.1.15
   Glycerol-3-phosphate + Tetradecenoyl-ACP => ACP + 1-tetradec-7-enoyl-sn-glycerol 3-phosphate  (cytosol)
   Genes: smc01362 and smc01784

38. Lysophospholipase L1 (2-acylglycerophosphotidate, n-C14:1) (periplasm), EC 3.1.1.5
   H2O + 1-tetradec-7-enoyl-sn-glycerol 3-phosphate => H+ + Glycerol-3-phosphate + tetradecenoate  (cytosol)
   Genes: smc02818

39. palmitoyl-glycerol-3-phosphate O-acyltransferase, EC 2.3.1.15
   Glycerol-3-phosphate + Palmitoyl-CoA => CoA + 1-hexadecanoyl-sn-glycerol 3-phosphate  (cytosol)
   Genes: smc01362 and smc01784

40. stearoyl-1-acylglycerol-3-phosphate O-acyltransferase, EC 2.3.1.51
   1-octadecanoyl-sn-glycerol 3-phosphate + strcoa => CoA + 1,2-dioctadecanoyl-sn-glycerol 3-phosphate  (cytosol)
   Genes: smc01116

41. Precorrin 3A + Oxygen <=> Precorrin 3B
   0.5 O2 + Precorrin 3A <=> Precorrin 3B  (cytosol)
   Genes: smc03193

42. 3-Oxooctodecanoyl-ACP:malonyl-[acyl-carrier-protein] C-acyltransferase (decarboxylating), EC 2.3.1.0
   H+ + hexadecanoyl-acp + Malonyl-acyl-carrierprotein- => CO2 + ACP + 3-Oxooctodecanoyl-ACP  (cytosol)
   Genes: (smc01785 and (smc00574 or smc04273 or smc04275)) or smc00327

43. 3-Hydroxyoctodecanoyl-ACP:NADP+ oxidoreductase, EC 1.1.1.0
   H+ + NADPH + 3-Oxooctodecanoyl-ACP <=> NADP + 3-Hydroxyoctodecanoyl-ACP  (cytosol)
   Genes: smc00572

44. trans-Octodec-2-enoyl-ACP hydro-lyase, EC 4.2.1.0
   3-Hydroxyoctodecanoyl-ACP <=> H2O + trans-Octodec-2-enoyl-ACP  (cytosol)
   Genes: smc02092 or smc04277

45. NAD kinase (dTTP), EC 2.7.1.23
   NAD + TTP <=> NADP + dTDP  (cytosol)
   Genes: smc01331

46. Lysophospholipase L1 (2-acylglycerophosphoethanolamine, n-C18:0) (periplasm), EC 3.1.1.5
   H+ + H2O + L-2-Lysophosphatidylethanolamine => Glycerophosphoethanolamine + ocdca  (cytosol)
   Genes: smc02818

47. D-Amino acid dehydrogenase, EC 1.4.99.1
   H2O + FAD + D-Alanine <=> Pyruvate + NH3 + FADH2  (cytosol)
   Genes: smc03265

48. 2-Acetolactate pyruvate-lyase (carboxylating), EC 2.2.1.6
   TPP + ALCTT <=> Pyruvate + 2-Hydroxyethyl-ThPP  (cytosol)
   Genes: smc01431 and smc01430

49. (S)-2-Aceto-2-hydroxybutanoate pyruvate-lyase (carboxylating), EC 2.2.1.6
   2-Oxobutyrate + 2-Hydroxyethyl-ThPP <=> TPP + 2-Aceto-2-hydroxybutanoate  (cytosol)
   Genes: smc01431 and smc01430

50. 2-Acetolactate methylmutase, EC 5.4.99.3
   ALCTT <=> 2-Oxo-3-hydroxyisovalerate  (cytosol)
   Genes: smc04346

51. 2-octaprenyl-6-methoxyphenol hydroxylase
   O2 + 2-Octaprenyl-6-methoxyphenol => H2O + 2-Octaprenyl-6-methoxy-1,4-benzoquinone  (cytosol)
   Genes: smc03804 or smc00316

52. Dihydrolipoamide:NAD+ oxidoreductase, EC 1.8.1.4
   NAD + Dihydrolipoamide <=> H+ + NADH + Lipoamide  (cytosol)
   Genes: smc02487 or smc01035

53. Sulfate adenyltransferase
   ATP + H2O + GTP + Sulfate <=> PPi + Phosphate + GDP + APS  (cytosol)
   Genes: (smc00091) and (smc00090)

54. APSPTi, EC 1.8.4.10
   trdrd + APS => trdox + Sulfite + AMP  (cytosol)
   Genes: smc00092 and smc00092

55. citrate hydro-lyase, EC 4.2.1.3
   Citrate <=> Isocitrate  (cytosol)
   Genes: smc03846

56. MECDPDH
   H+ + NADH + 2-C-methyl-D-erythritol2-4-cyclodiphosphate => H2O + NAD + 1-Hydroxy-2-methyl-2-butenyl 4-diphosphate  (cytosol)
   Genes: smc03888

57. guanylate kinase (GMP:dATP)
   GMP + dATP <=> GDP + dADP  (cytosol)
   Genes: smc00577 or smb21170

58. ATP:D-fructose 6-phosphotransferase, EC 2.7.1.1, 2.7.1.4
   ATP + D-Fructose <=> ADP + D-fructose-6-phosphate  (cytosol)
   Genes: smc02846 or smc02164

59. Pyrophosphate:D-fructose-6-phosphate 1-phosphotransferase, EC 2.7.1.90
   PPi + D-fructose-6-phosphate <=> H+ + Phosphate + D-fructose-1,6-bisphosphate  (cytosol)
   Genes: smc01852

60. 4-amino-5-hydroxymethyl-2-methylpyrimidine synthetase
   H2O + AIR <=> 2 H+ + Phosphate + 0.5 O2 + Toxopyrimidine + Glycolaldehyde  (cytosol)
   Genes: smb20615

61. adenylate kinase (Inorganic triphosphate)
   H+ + AMP + Triphosphate <=> ADP + PPi  (cytosol)
   Genes: smc01288

62. O-Succinyl-L-homoserine succinate-lyase (adding cysteine), EC 2.5.1.48
   Succinate + Cystathionine <=> L-Cysteine + O-Succinyl-L-homoserine  (cytosol)
   Genes: smc02595

63. thiazole phosphate synthesis
   ATP + L-Cysteine + 1-deoxy-D-xylulose5-phosphate + L-Tyrosine => CO2 + H2O + PPi + L-Alanine + 4-Hydroxy-benzylalcohol + AMP + 4-Methyl-5--2-phosphoethyl-thiazole  (cytosol)
   Genes: smb23463 and smb20617

64. Hydrogenobyrinate  <=> Hydrogenobyrinate a,c diamide
   2 ATP + H2O + 2 L-Glutamine + Hydrogenobyrinate <=> 2 ADP + PPi + 2 L-Glutamate + Hydrogenobyrinate diamide  (cytosol)
   Genes: smc04282

65. Ferrocytochrome-c:oxygen oxidoreductase, EC 1.7.2.1, 1.9.3.1
   4 H+ + O2 + 4 Cytochrome c2+ <=> 2 H2O + 4 Cytochrome c3+  (cytosol)
   Genes: (smc00009) or (smc00010) or (smc00013) or smc03941

66. dihydroorotic acid (menaquinone-8), EC 1.3.3.1
   Menaquinone 8 + S-Dihydroorotate => Menaquinol 8 + Orotate  (cytosol)
   Genes: smc02245

67. trans-hexaprenyltranstransferase, EC 2.5.1.-, 2.5.1.30
   Isopentenyldiphosphate + all-trans-Hexaprenyl diphosphate => PPi + all-trans-Heptaprenyl diphosphate  (cytosol)
   Genes: unknown gene

68. rxn12008, EC 2.5.1.-
   Isopentenyldiphosphate + all-trans-Heptaprenyl diphosphate => PPi + Farnesylfarnesylgeraniol  (cytosol)
   Genes: unknown gene

69. Spermidine synthase
   S-Adenosyl-L-methionine + Putrescine => CO2 + Spermidine + 5-Methylthioadenosine  (cytosol)
   Genes: unknown gene

70. LPS heptose kinase I (LPS core synthesis)
   ATP + heptosyl-heptosyl-kdo2-lipidA => ADP + phospho-heptosyl-heptosyl-kdo2-lipidA  (cytosol)
   Genes: unknown gene

71. heptosyltransferase III (LPS core synthesis)
   ADP-L-glycero-D-manno-heptose + phospho-heptosyl-heptosyl-kdo2-lipidA => ADP + heptosyl-phospho-heptosyl-heptosyl-kdo2-lipidA  (cytosol)
   Genes: unknown gene

72. LPS heptose kinase II (LPS core synthesis)
   ATP + heptosyl-phospho-heptosyl-heptosyl-kdo2-lipidA => ADP + phospho-heptosyl-phospho-heptosyl-heptosyl-kdo2-lipidA  (cytosol)
   Genes: unknown gene

73. 3-deoxy-D-manno-octulosonic acid transferase III (LPS core biosynthesis)
   CMP-KDO + phospho-heptosyl-phospho-heptosyl-heptosyl-kdo2-lipidA => CMP + kdo-phospho-heptosyl-phospho-heptosyl-heptosyl-kdo2-lipidA  (cytosol)
   Genes: unknown gene

74. rhamnosyltransferase I (LPS core biosynthesis)
   dTDP-rhamnose + kdo-phospho-heptosyl-phospho-heptosyl-heptosyl-kdo2-lipidA => dTDP + inner core oligosaccharide lipid A  (cytosol)
   Genes: unknown gene

75. glucosyltransferase I (LPS core synthesis)
   UDP-glucose + inner core oligosaccharide lipid A => UDP + glucosyl-inner core oligosaccharide lipid A  (cytosol)
   Genes: smc01222

76. galactosyltransferase I (LPS core synthesis)
   UDP-glucose + glucosyl-inner core oligosaccharide lipid A => UDP + galactosyl-glucosyl-inner core oligosaccharide lipid A  (cytosol)
   Genes: unknown gene

77. glucosyltransferase II (LPS core synthesis)
   UDP-glucose + galactosyl-glucosyl-inner core oligosaccharide lipid A => UDP + glucosyl-galactosyl-glucosyl-inner core oligosaccharide lipid A  (cytosol)
   Genes: smc01222

78. glucosyltransferase III (LPS core synthesis)
   UDP-glucose + glucosyl-galactosyl-glucosyl-inner core oligosaccharide lipid A => UDP + glucosyl-glucosyl-galactosyl-glucosyl-inner core oligosaccharide lipid A  (cytosol)
   Genes: smc01222

79. heptosyltransferase IV (LPS core synthesis)
   glucosyl-glucosyl-galactosyl-glucosyl-inner core oligosaccharide lipid A + ADP-L-glycero-D-manno-heptose => ADP + core oligosaccharide lipid A  (cytosol)
   Genes: unknown gene

80. uricase, EC 1.7.3.3
   H2O + O2 + Urate => CO2 + H2O2 + Allantoin  (cytosol)
   Genes: smc01534

81. DNA synthesis
   100 ATP + 100 H2O + 18.95 TTP + 18.95 dATP + 31.05 dCTP + 31.05 dGTP => 100 H+ + 100 ADP + 100 PPi + 100 Phosphate + DNA  (cytosol)
   Genes: smc01231 and smc02782 and smc01567 and unknown genes and smc02802 and (smc01375) and (smc00024) and smc01233 and smc02069 and unknown gene and (smc03959) and smc02070 and smc01018 and smc01364 and (smc00617 or smc01167) and smc02905 and smc01461 and smc00415 and smc02496 and unknown gene and smc01878 and smc01761

82. RNA transcription
   121.91 ATP + 100 H2O + 28.09 CTP + 28.09 GTP + 21.91 UTP => 100 H+ + 100 ADP + 100 PPi + 100 Phosphate + RNA  (cytosol)
   Genes: smc02700 and smc01563 and smc01720 and unknown gene and smc01285 and unknown gene and smc03861 and smc00659 and smc01316 and unknown gene and smc02652 and smc01317 and smc02912

83. protein synthesis reaction
   4.2 ATP + 19930 GTP + 582 L-Glutamyl-tRNA-Glu + 1197 L-Alanyl-tRNA + 730 L-Arginyl-tRNA + 263 Asn-tRNA(Asn) + 529 L-Aspartyl-tRNA(Asp) + 93 L-Cysteinyl-tRNA(Cys) + 289 Gln-tRNA(Gln) + 843 Glycyl-tRNA(Gly) + 210 L-Histidyl-tRNA(His) + 546 L-Isoleucyl-tRNA(Ile) + 1015 L-Leucyl-tRNA + 319 L-Lysyl-tRNA + 213 L-Methionyl-tRNA + 393 L-Phenylalanyl-tRNA(Phe) + 501 L-Prolyl-tRNA(Pro) + 578 L-Seryl-tRNA(Ser) + 513 L-Threonyl-tRNA(Thr) + 138 L-Tryptophanyl-tRNA(Trp) + 228 L-Tyrosyl-tRNA(Tyr) + 755 L-Valyl-tRNA(Val) + 30 N-Formylmethionyl-tRNA => 4.2 ADP + 9964 H2O + 19934.2 Phosphate + 19930 GDP + 582 tRNA-Glu + 501 tRNA(Pro) + 1197 tRNA(Ala) + 730 tRNA(Arg) + 263 tRNA(Asn) + 529 tRNA(Asp) + 93 tRNA(Cys) + 289 tRNA(Gln) + 843 tRNA(Gly) + 210 tRNA(His) + 546 tRNA(Ile) + 1015 tRNA(Leu) + 319 tRNA(Lys) + 243 tRNA(Met) + 393 tRNA(Phe) + 578 tRNA(Ser) + 513 tRNA(Thr) + 138 tRNA(Trp) + 228 tRNA(Tyr) + 755 tRNA(Val) + Protein  (cytosol)
   Genes: smc00323 and smc00335 and smc00363 and smc00364 and smc01152 and smc04434 and smc00565 and smc00567 and smc00568 and smc01803 and smc01804 and smc01369 and smc01321 and smc01320 and smc01319 and smc01318 and smc01314 and smc01313 and smc01310 and smc01309 and smc01308 and smc01307 and smc01306 and smc01305 and smc01304 and smc01303 and smc01302 and smc01301 and smc01300 and smc01299 and smc01298 and smc01297 and smc01296 and smc01295 and smc01294 and smc01293 and smc01292 and smc01291 and smc01290 and smc01287 and smc01286 and smc01283 and smc02101 and smc00485 and smc04320 and smc02692 and smc00704 and smc03990 and smc04003 and smc03934 and smc03770 and smc03772 and smc03859 and smc03863 and smc03881 and (smc03222) and (smc03220) and (smc02535)

84. Glucosyltransferase
   UDP-glucose + alpha-D-Galactosyl-diphosphoundecaprenol <=> UDP + EPSI intermediate - 1 galactose 1 glucose  (cytosol)
   Genes: smb20957

85. Glucosyltransferase
   UDP-glucose + EPSI intermediate - 1 galactose 1 glucose <=> UDP + EPSI intermediate - 1 galactose 2 glucose  (cytosol)
   Genes: smb20956

86. Acetyltransferase
   Acetyl-CoA + EPSI intermediate - 1 galactose 2 glucose <=> CoA + EPSI intermediate - 1 galactose 2 glucose 1 acetyl  (cytosol)
   Genes: smb20943

87. Glucosyltransferase
   UDP-glucose + EPSI intermediate - 1 galactose 2 glucose 1 acetyl <=> UDP + EPSI intermediate - 1 galactose 3 glucose 1 acetyl  (cytosol)
   Genes: smb20958

88. Glucosyltransferase
   UDP-glucose + EPSI intermediate - 1 galactose 3 glucose 1 acetyl <=> UDP + EPSI intermediate - 1 galactose 4 glucose 1 acetyl  (cytosol)
   Genes: smb20959

89. Glucosyltransferase
   UDP-glucose + EPSI intermediate - 1 galactose 4 glucose 1 acetyl <=> UDP + EPSI intermediate - 1 galactose 5 glucose 1 acetyl  (cytosol)
   Genes: smb20948

90. Glucosyltransferase
   UDP-glucose + EPSI intermediate - 1 galactose 5 glucose 1 acetyl <=> UDP + EPSI intermediate - 1 galactose 6 glucose 1 acetyl  (cytosol)
   Genes: smb21690

91. Succinyltransferase
   Succinyl-CoA + EPSI intermediate - 1 galactose 6 glucose 1 acetyl <=> UDP + EPSI intermediate - 1 galactose 6 glucose 1 acetyl 1 succinyl  (cytosol)
   Genes: smb20954

92. Glucosyltransferase
   UDP-glucose + EPSI intermediate - 1 galactose 6 glucose 1 acetyl 1 succinyl <=> UDP + EPSI intermediate - 1 galactose 7 glucose 1 acetyl 1 succinyl  (cytosol)
   Genes: unknown gene

93. Pyruvyltransferase
   H2O + Phosphoenolpyruvate + EPSI intermediate - 1 galactose 7 glucose 1 acetyl 1 succinyl <=> H+ + Phosphate + EPSI intermediate - 1 galactose 7 glucose 1 acetyl 1 succinyl 1 pyruvate  (cytosol)
   Genes: smb20949

94. Threonine phosphate synthase
   L-Threonine + ATP <=> ADP + L-Threonine phosphate  (cytosol)
   Genes: unknown gene

95. 5,6-dimethylbenzimidazole synthase
   O2 + FMNH2 <=> H2O + D-Erythrose4-phosphate + Dimethylbenzimidazole  (cytosol)
   Genes: smc00166

96. Acetyl-CoA:carbon-dioxide ligase (ADP-forming), EC 6.4.1.2
   Acetyl-CoA + Carboxybiotin-carboxyl-carrier protein => Holo-[carboxylase] + Malonyl-CoA  (cytosol)
   Genes: smc02764 and smc00690

97. b-ketoacyl synthetase (n-C14:0)
   17 H+ + Acetyl-CoA + 12 NADPH + 6 Malonyl-CoA => 7 CoA + 6 CO2 + 5 H2O + 12 NADP + Myristic acid  (cytosol)
   Genes: smc00327 or smc00574 or smc01785 or smc04273

98. b-ketoacyl synthetase (n-C18:1)
   22 H+ + Acetyl-CoA + 15 NADPH + 8 Malonyl-CoA => 9 CoA + 8 CO2 + octadecenoate + 7 H2O + 15 NADP  (cytosol)
   Genes: smc00327 or smc00574 or smc01785 or smc04273

99. biotin-carboxyl-carrier-protein:carbon-dioxide ligase (ADP-forming), EC 6.3.4.14
   ATP + H2CO3 + Holo-[carboxylase] <=> H+ + ADP + Phosphate + Carboxybiotin-carboxyl-carrier protein  (cytosol)
   Genes: smc01345 and smc01344

Genes: smc04001, smc04002, smc02818, smc01852, smc03193, smc01785, smc00574, smc04273, smc04275, smc00327, smc01334, smc01331, smb23463, smb20617, smc04406, smc01362, smc01784, smc01116, smc03265, smc00601, smc04346, smc00572, smc02096, smc03804, smc00316, smc02520, smc02487, smc01035, smc04213, smc01431, smc01430, smc00091, smc00090, smc00551, smc03846, smc02764, smc00690, smc03888, smc00577, smb21170, smc02846, smc02164, smb20615, smc01288, smc02595, smc04460, smc04282, smc01907, smc00552, smc00092, smc02092, smc04277, smc01345, smc01344, smc00009, smc00010, smc00013, smc03941, smc02245, smc01222, smc01534, smc01231, smc02782, smc01567, smc02802, smc01375, smc00024, smc01233, smc02069, smc03959, smc02070, smc01018, smc01364, smc00617, smc01167, smc02905, smc01461, smc00415, smc02496, smc01878, smc01761, smc02700, smc01563, smc01720, smc01285, smc03861, smc00659, smc01316, smc02652, smc01317, smc02912, smc00323, smc00335, smc00363, smc00364, smc01152, smc04434, smc00565, smc00567, smc00568, smc01803, smc01804, smc01369, smc01321, smc01320, smc01319, smc01318, smc01314, smc01313, smc01310, smc01309, smc01308, smc01307, smc01306, smc01305, smc01304, smc01303, smc01302, smc01301, smc01300, smc01299, smc01298, smc01297, smc01296, smc01295, smc01294, smc01293, smc01292, smc01291, smc01290, smc01287, smc01286, smc01283, smc02101, smc00485, smc04320, smc02692, smc00704, smc03990, smc04003, smc03934, smc03770, smc03772, smc03859, smc03863, smc03881, smc03222, smc03220, smc02535, smc02076, smc00414, smc01127, smc00296, smb20957, smb20956, smb20943, smb20958, smb20959, smb20948, smb21690, smb20954, smb20949, smb20961, smb20944, smb20955, smc00166